One subsystem of iCAC490 (Fxe/biomodels), a genome-scale metabolic model of Clostridium acetobutylicum ATCC 824: 14 reactions and 14 genes.

1. Pyruvate:carbon-dioxide ligase (ADP-forming), EC 6.4.1.1
   ATP + Pyruvate + HCO3- -> ADP + Orthophosphate + Oxaloacetate + 0.62 H+  (cytoplasm)
   Genes: CAC2660

2. L-Aspartate:2-oxoglutarate aminotransferase, EC 2.6.1.1
   2-Oxoglutarate + L-Aspartate <-> L-Glutamate + Oxaloacetate + 0.01 H+  (cytoplasm)
   Genes: CAC1001|CAC1819|CAC2832

3. beta-alanine:2-oxoglutarate aminotransferase, EC 2.6.1.19, 2.6.1.55
   2-Oxoglutarate + beta-Alanine <-> L-Glutamate + 1.42 H+ + 3-Oxopropanoate  (cytoplasm)
   Genes: CAC0368|CAC1427

4. malonyl-CoA:anthocyanidin-3-O-beta-D-glucoside
   H+ + 3-Oxopropanoate -> CO2 + Acetaldehyde  (cytoplasm)
   Genes: Unassigned

5. alanine racemase, EC 5.1.1.1
   L-Alanine <-> D-Alanine  (cytoplasm)
   Genes: CAC0492|CAC3331

6. L-Asparagine amidohydrolase, EC 3.5.1.1, 3.5.1.38
   H2O + L-Asparagine -> NH3 + L-Aspartate  (cytoplasm)
   Genes: CAC1714

7. L-aspartate 1-carboxy-lyase (beta-alanine-forming), EC 4.1.1.11, 4.1.1.15
   L-Aspartate + 2.41 H+ -> CO2 + beta-Alanine  (cytoplasm)
   Genes: CAC2916

8. L-Aspartate ammonia-lyase, EC 3.5.1.38, 4.3.1.1
   L-Aspartate + 0.98 H+ -> NH3 + Fumarate  (cytoplasm)
   Genes: CAC0274|CAC1652

9. N6-(1,2-dicarboxyethyl)AMP AMP-lyase (fumarate-forming), EC 4.3.2.2
   N6-(1,2-Dicarboxyethyl)-AMP <-> AMP + 0.01 H+ + Fumarate  (cytoplasm)
   Genes: CAC1821

10. 2-(Nomega-L-arginino)succinate arginine-lyase (fumarate-forming), EC 4.3.2.1
   2.97 H+ + N-(L-Arginino)succinate <-> L-Arginine + Fumarate  (cytoplasm)
   Genes: CAC0974

11. L-aspartate:L-glutamine amido-ligase (AMP-forming), EC 6.3.5.4
   H2O + ATP + L-Aspartate + L-Glutamine -> Diphosphate + AMP + L-Glutamate + 1.23 H+ + L-Asparagine  (cytoplasm)
   Genes: CAC2243

12. IMP:L-aspartate ligase (GDP-forming), EC 6.3.4.4
   GTP + L-Aspartate + IMP -> Orthophosphate + GDP + 0.51 H+ + N6-(1,2-Dicarboxyethyl)-AMP  (cytoplasm)
   Genes: CAC3593

13. carbamoyl-phosphate:L-aspartate carbamoyltransferase, EC 2.1.3.2
   L-Aspartate + 0.36 H+ + Carbamoyl phosphate <-> Orthophosphate + N-Carbamoyl-L-aspartate  (cytoplasm)
   Genes: CAC2653|CAC2654

14. L-Citrulline:L-aspartate ligase (AMP-forming), EC 6.3.4.5
   ATP + L-Aspartate + L-Citrulline <-> Diphosphate + AMP + 1.21 H+ + N-(L-Arginino)succinate  (cytoplasm)
   Genes: CAC0973

Subsystem: Alanine and aspartate metabolism